Heme degradation in Homo sapiens
Subsystem of blankName (saracardoso/Metabolic_Models), a genome-scale metabolic model of Homo sapiens. It holds 3 reactions and 3 genes.

1. Heme Oxygenase 1, EC 1.14.99.3
   5 H+ + heme + 3 NADPH + 3 O2 -> biliverdin + CO + Fe2+ + 3 H2O + 3 NADP+  (cytosol)
   Genes: HMOX1 or HMOX2
   Evidence: PMID 16356137

2. Bilirubin Di-Glucuronide Production
   bilirubin-monoglucuronoside + UDP-glucuronate -> bilirubin-bisglucuronoside + UDP  (endoplasmic reticulum)
   Genes: UGT1A8
   Evidence: PMID 6806320, 19880533 Closed in the default model.

3. UDP-Glucuronosyltransferase 1-10 Precursor, Cytosol
   bilirubin + UDP-glucuronate -> bilirubin-monoglucuronoside + UDP  (cytosol)
   Evidence: PMID 21749716 Closed in the default model.

Genes: HMOX1, HMOX2, UGT1A8